Pathway: Fatty acid metabolism - Candidatus Kuenenia stuttgartensis
KEGG pathway kst01212
Organism: Candidatus Kuenenia stuttgartensis (Prokaryotes > Bacteria > Planctomycetota > Kuenenia)
Projected from a reference pathway through KEGG orthologs, so not all of it need apply to this organism.
Only part of this genome's gene assignments is listed here.
Class: Pathway map

Fatty acid biosynthesis, initiation (module M00082, complete in this genome):
1) Acetyl-CoA => Malonyl-CoA. ATP + Acetyl-CoA + HCO3- <=> ADP + Orthophosphate + Malonyl-CoA (R00742, EC 6.4.1.2). Catalysed by acetyl-CoA carboxylase, biotin carboxylase subunit: accC (KSMBR1_3595); acetyl-CoA carboxylase carboxyl transferase subunit alpha: accA (KSMBR1_1285); acetyl-CoA carboxylase carboxyl transferase subunit beta: accD (KSMBR1_1406); acetyl-CoA carboxylase biotin carboxyl carrier protein: accB (KSMBR1_3594).
2) Malonyl-CoA => Malonyl-[acyl-carrier protein]. Malonyl-CoA + Acyl-carrier protein <=> CoA + Malonyl-[acyl-carrier protein] (R01626, EC 2.3.1.39). Catalysed by [acyl-carrier-protein] S-malonyltransferase: fabD (KSMBR1_1176).
3) From the substrate of step 1: Acetyl-CoA => Acetyl-[acyl-carrier protein]. Reaction R01624.
4) Acetyl-[acyl-carrier protein] + Malonyl-[acyl-carrier protein] => Acetoacetyl-[acp]. Acetyl-[acyl-carrier protein] + Malonyl-[acyl-carrier protein] <=> Acetoacetyl-[acp] + CO2 + Acyl-carrier protein (R04355, EC 2.3.1.179). Catalysed by 3-oxoacyl-[acyl-carrier-protein] synthase II: kasII (KSMBR1_0783), kas_1 (KSMBR1_0784), kas_2 (KSMBR1_0786), fabF_1 (KSMBR1_1178), fabF_2 (KSMBR1_3474), fabF_3 (KSMBR1_3475), fabF_4 (KSMBR1_3649), fabB (KSMBR1_3650).
- Alternative to steps 3-4: Acetyl-CoA + Malonyl-[acyl-carrier protein] => Acetoacetyl-[acp]. Acetyl-CoA + Malonyl-[acyl-carrier protein] <=> Acetoacetyl-[acp] + CoA + CO2 (R10707, EC 2.3.1.180). Catalysed by 3-oxoacyl-[acyl-carrier-protein] synthase III: fabH (KSMBR1_1175).

Further reactions:
- Acetoacetyl-[acp] => (3R)-3-Hydroxybutanoyl-[acyl-carrier protein]. (3R)-3-Hydroxybutanoyl-[acyl-carrier protein] + NADP+ <=> Acetoacetyl-[acp] + NADPH + H+ (R04533, EC 1.1.1.100). Catalysed by 3-oxoacyl-[acyl-carrier protein] reductase: fabG_1 (KSMBR1_0061), fabG (KSMBR1_0791).
- (3R)-3-Hydroxybutanoyl-[acyl-carrier protein] => But-2-enoyl-[acyl-carrier protein]. (3R)-3-Hydroxybutanoyl-[acyl-carrier protein] <=> But-2-enoyl-[acyl-carrier protein] + H2O (R04428, EC 4.2.1.59). Catalysed by 3-hydroxyacyl-[acyl-carrier-protein] dehydratase: fabZ (KSMBR1_0793), fabZ_1 (KSMBR1_3072), fabZ_2 (KSMBR1_3473).
- Butyryl-[acp] + Malonyl-[acyl-carrier protein] => 3-Oxohexanoyl-[acp]. Butyryl-[acp] + Malonyl-[acyl-carrier protein] <=> 3-Oxohexanoyl-[acp] + CO2 + Acyl-carrier protein (R04952, EC 2.3.1.179). Catalysed by 3-oxoacyl-[acyl-carrier-protein] synthase II: kasII, kas_1, kas_2, fabF_1, fabF_2, fabF_3, fabF_4, fabB.
- 3-Oxohexanoyl-[acp] => (3R)-3-Hydroxyhexanoyl-[acyl-carrier protein]. (3R)-3-Hydroxyhexanoyl-[acyl-carrier protein] + NADP+ <=> 3-Oxohexanoyl-[acp] + NADPH + H+ (R04953, EC 1.1.1.100). Catalysed by 3-oxoacyl-[acyl-carrier protein] reductase: fabG_1, fabG.
- (3R)-3-Hydroxyhexanoyl-[acyl-carrier protein] => trans-Hex-2-enoyl-[acp]. (3R)-3-Hydroxyhexanoyl-[acyl-carrier protein] <=> trans-Hex-2-enoyl-[acp] + H2O (R04954, EC 4.2.1.59). Catalysed by 3-hydroxyacyl-[acyl-carrier-protein] dehydratase: fabZ, fabZ_1, fabZ_2.
- Hexanoyl-[acp] + Malonyl-[acyl-carrier protein] => 3-Oxooctanoyl-[acp]. Hexanoyl-[acp] + Malonyl-[acyl-carrier protein] <=> 3-Oxooctanoyl-[acp] + CO2 + Acyl-carrier protein (R04957, EC 2.3.1.179). Catalysed by 3-oxoacyl-[acyl-carrier-protein] synthase II: kasII, kas_1, kas_2, fabF_1, fabF_2, fabF_3, fabF_4, fabB.
- 3-Oxooctanoyl-[acp] => (3R)-3-Hydroxyoctanoyl-[acyl-carrier protein]. (3R)-3-Hydroxyoctanoyl-[acyl-carrier protein] + NADP+ <=> 3-Oxooctanoyl-[acp] + NADPH + H+ (R04536, EC 1.1.1.100). Catalysed by 3-oxoacyl-[acyl-carrier protein] reductase: fabG_1, fabG.
- (3R)-3-Hydroxyoctanoyl-[acyl-carrier protein] => trans-Oct-2-enoyl-[acp]. (3R)-3-Hydroxyoctanoyl-[acyl-carrier protein] <=> trans-Oct-2-enoyl-[acp] + H2O (R04537, EC 4.2.1.59). Catalysed by 3-hydroxyacyl-[acyl-carrier-protein] dehydratase: fabZ, fabZ_1, fabZ_2.
- Octanoyl-[acp] + Malonyl-[acyl-carrier protein] => 3-Oxodecanoyl-[acp]. Octanoyl-[acp] + Malonyl-[acyl-carrier protein] <=> 3-Oxodecanoyl-[acp] + CO2 + Acyl-carrier protein (R04960, EC 2.3.1.179). Catalysed by 3-oxoacyl-[acyl-carrier-protein] synthase II: kasII, kas_1, kas_2, fabF_1, fabF_2, fabF_3, fabF_4, fabB.
- 3-Oxodecanoyl-[acp] => (3R)-3-Hydroxydecanoyl-[acyl-carrier protein]. (3R)-3-Hydroxydecanoyl-[acyl-carrier protein] + NADP+ <=> 3-Oxodecanoyl-[acp] + NADPH (R04534, EC 1.1.1.100). Catalysed by 3-oxoacyl-[acyl-carrier protein] reductase: fabG_1, fabG.
- (3R)-3-Hydroxydecanoyl-[acyl-carrier protein] => trans-Dec-2-enoyl-[acp]. (3R)-3-Hydroxydecanoyl-[acyl-carrier protein] <=> trans-Dec-2-enoyl-[acp] + H2O (R04535, EC 4.2.1.59). Catalysed by 3-hydroxyacyl-[acyl-carrier-protein] dehydratase: fabZ, fabZ_1, fabZ_2.
- Decanoyl-[acp] + Malonyl-[acyl-carrier protein] => 3-Oxododecanoyl-[acp]. Decanoyl-[acp] + Malonyl-[acyl-carrier protein] <=> 3-Oxododecanoyl-[acp] + CO2 + Acyl-carrier protein (R04963, EC 2.3.1.179). Catalysed by 3-oxoacyl-[acyl-carrier-protein] synthase II: kasII, kas_1, kas_2, fabF_1, fabF_2, fabF_3, fabF_4, fabB.
- 3-Oxododecanoyl-[acp] => (3R)-3-Hydroxydodecanoyl-[acyl-carrier protein]. (3R)-3-Hydroxydodecanoyl-[acyl-carrier protein] + NADP+ <=> 3-Oxododecanoyl-[acp] + NADPH + H+ (R04964, EC 1.1.1.100). Catalysed by 3-oxoacyl-[acyl-carrier protein] reductase: fabG_1, fabG.
- (3R)-3-Hydroxydodecanoyl-[acyl-carrier protein] => trans-Dodec-2-enoyl-[acp]. (3R)-3-Hydroxydodecanoyl-[acyl-carrier protein] <=> trans-Dodec-2-enoyl-[acp] + H2O (R04965, EC 4.2.1.59). Catalysed by 3-hydroxyacyl-[acyl-carrier-protein] dehydratase: fabZ, fabZ_1, fabZ_2.
- Dodecanoyl-[acyl-carrier protein] + Malonyl-[acyl-carrier protein] => 3-Oxotetradecanoyl-[acp]. Dodecanoyl-[acyl-carrier protein] + Malonyl-[acyl-carrier protein] <=> 3-Oxotetradecanoyl-[acp] + CO2 + Acyl-carrier protein (R04726, EC 2.3.1.179). Catalysed by 3-oxoacyl-[acyl-carrier-protein] synthase II: kasII, kas_1, kas_2, fabF_1, fabF_2, fabF_3, fabF_4, fabB.
- 3-Oxotetradecanoyl-[acp] => (3R)-3-Hydroxytetradecanoyl-[acyl-carrier protein]. (3R)-3-Hydroxytetradecanoyl-[acyl-carrier protein] + NADP+ <=> 3-Oxotetradecanoyl-[acp] + NADPH + H+ (R04566, EC 1.1.1.100). Catalysed by 3-oxoacyl-[acyl-carrier protein] reductase: fabG_1, fabG.
- (3R)-3-Hydroxytetradecanoyl-[acyl-carrier protein] => trans-Tetradec-2-enoyl-[acp]. (3R)-3-Hydroxytetradecanoyl-[acyl-carrier protein] <=> trans-Tetradec-2-enoyl-[acp] + H2O (R04568, EC 4.2.1.59). Catalysed by 3-hydroxyacyl-[acyl-carrier-protein] dehydratase: fabZ, fabZ_1, fabZ_2.
- Tetradecanoyl-[acp] + Malonyl-[acyl-carrier protein] => 3-Oxohexadecanoyl-[acp]. Tetradecanoyl-[acp] + Malonyl-[acyl-carrier protein] <=> 3-Oxohexadecanoyl-[acp] + CO2 + Acyl-carrier protein (R04968, EC 2.3.1.179). Catalysed by 3-oxoacyl-[acyl-carrier-protein] synthase II: kasII, kas_1, kas_2, fabF_1, fabF_2, fabF_3, fabF_4, fabB.
- 3-Oxohexadecanoyl-[acp] => (3R)-3-Hydroxypalmitoyl-[acyl-carrier protein]. (3R)-3-Hydroxypalmitoyl-[acyl-carrier protein] + NADP+ <=> 3-Oxohexadecanoyl-[acp] + NADPH + H+ (R04543, EC 1.1.1.100). Catalysed by 3-oxoacyl-[acyl-carrier protein] reductase: fabG_1, fabG.
- (3R)-3-Hydroxypalmitoyl-[acyl-carrier protein] => trans-Hexadec-2-enoyl-[acp]. (3R)-3-Hydroxypalmitoyl-[acyl-carrier protein] <=> trans-Hexadec-2-enoyl-[acp] + H2O (R04544, EC 4.2.1.59). Catalysed by 3-hydroxyacyl-[acyl-carrier-protein] dehydratase: fabZ, fabZ_1, fabZ_2.
- Hexadecanoic acid => Palmitoyl-CoA. ATP + Hexadecanoic acid + CoA <=> AMP + Palmitoyl-CoA + Diphosphate (R01280, EC 6.2.1.3). Catalysed by long-chain-fatty-acid---CoA ligase: caiC (KSMBR1_3222).
- Hexadecanoyl-[acp] => 3-Oxostearoyl-[acp]. Hexadecanoyl-[acp] + Malonyl-[acyl-carrier protein] <=> 3-Oxostearoyl-[acp] + Acyl-carrier protein + CO2 (R07762, EC 2.3.1.179). Catalysed by 3-oxoacyl-[acyl-carrier-protein] synthase II: kasII, kas_1, kas_2, fabF_1, fabF_2, fabF_3, fabF_4, fabB.
- 3-Oxostearoyl-[acp] => (3R)-3-Hydroxyoctadecanoyl-[acyl-carrier protein]. 3-Oxostearoyl-[acp] + NADPH + H+ <=> (3R)-3-Hydroxyoctadecanoyl-[acyl-carrier protein] + NADP+ (R07763, EC 1.1.1.100). Catalysed by 3-oxoacyl-[acyl-carrier protein] reductase: fabG_1, fabG.
- (3R)-3-Hydroxyoctadecanoyl-[acyl-carrier protein] => (2E)-Octadecenoyl-[acp]. (3R)-3-Hydroxyoctadecanoyl-[acyl-carrier protein] <=> (2E)-Octadecenoyl-[acp] + H2O (R07764, EC 2.3.1.-, 4.2.1.-). Catalysed by 3-hydroxyacyl-[acyl-carrier-protein] dehydratase: fabZ, fabZ_1, fabZ_2.

Modules complete in this genome:
- beta-Oxidation, acyl-CoA synthesis (M00086)
- Fatty acid biosynthesis, initiation (M00082)
